One subsystem of DP (cumbof/muODE), a genome-scale metabolic model of an organism or community that the file does not name: 3 reactions and 1 gene.

1. Propanoate:CoA ligase (AMP-forming), EC 6.2.1.17
   ATP + CoA + Propionate -> PPi + H+ + AMP + Propionyl-CoA  (cytosol)
   Genes: DS996356_1_43

2. ATP:propanoate adenylyltransferase, EC 6.2.1.17
   ATP + Propionate -> PPi + Propionyladenylate  (cytosol)
   Genes: DS996356_1_43

3. Propionyladenylate:CoA propionyltransferase, EC 6.2.1.17
   CoA + Propionyladenylate -> H+ + AMP + Propionyl-CoA  (cytosol)
   Genes: DS996356_1_43

Subsystem: 2-methylcitrate cycle II